# Metabolic pathways - Pseudomonas qingdaonensis (part 1 of 9)
KEGG pathway pqi01100
Organism: Pseudomonas qingdaonensis (Prokaryotes > Bacteria > other Gammaproteobacteria > Pseudomonas)
Projected from a reference pathway through KEGG orthologs, so not all of it need apply to this organism.
Only part of this genome's gene assignments is listed here.
Class: Pathway map

Fatty acid biosynthesis, elongation (module M00083, complete in this genome)
Step 1: Acetyl-[acyl-carrier protein] + Malonyl-[acyl-carrier protein] <=> Acetoacetyl-[acp]. Acetyl-[acyl-carrier protein] + Malonyl-[acyl-carrier protein] <=> Acetoacetyl-[acp] + CO2 + Acyl-carrier protein (R04355, EC 2.3.1.179, 2.3.1.41). Catalysed by 3-oxoacyl-[acyl-carrier-protein] synthase I: fabB (KH389_09410); 3-oxoacyl-[acyl-carrier-protein] synthase II: fabF (KH389_19295).
Step 2: Acetoacetyl-[acp] <=> (3R)-3-Hydroxybutanoyl-[acyl-carrier protein]. (3R)-3-Hydroxybutanoyl-[acyl-carrier protein] + NADP+ <=> Acetoacetyl-[acp] + NADPH + H+ (R04533, EC 1.1.1.100). Catalysed by 3-oxoacyl-[acyl-carrier protein] reductase: KH389_03075, fabG (KH389_19305), KH389_22330.
Step 3: (3R)-3-Hydroxybutanoyl-[acyl-carrier protein] <=> But-2-enoyl-[acyl-carrier protein]. (3R)-3-Hydroxybutanoyl-[acyl-carrier protein] <=> But-2-enoyl-[acyl-carrier protein] + H2O (R04428, EC 4.2.1.59). Catalysed by 3-hydroxyacyl-[acyl-carrier protein] dehydratase / trans-2-decenoyl-[acyl-carrier protein] isomerase: fabA (KH389_09415); 3-hydroxyacyl-[acyl-carrier-protein] dehydratase: fabZ (KH389_05995).
Step 4: But-2-enoyl-[acyl-carrier protein] <=> Butyryl-[acp]. Butyryl-[acp] + NAD+ <=> But-2-enoyl-[acyl-carrier protein] + NADH + H+ (R04429, EC 1.3.1.9). Catalysed by enoyl-[acyl-carrier protein] reductase I: KH389_18090. Alternatively: Butyryl-[acp] + NADP+ <=> But-2-enoyl-[acyl-carrier protein] + NADPH + H+ (R04430, EC 1.3.1.10). Catalysed by enoyl-[acyl-carrier protein] reductase I: KH389_18090.
Step 5: Butyryl-[acp] + Malonyl-[acyl-carrier protein] <=> 3-Oxohexanoyl-[acp]. Butyryl-[acp] + Malonyl-[acyl-carrier protein] <=> 3-Oxohexanoyl-[acp] + CO2 + Acyl-carrier protein (R04952, EC 2.3.1.179, 2.3.1.41). Catalysed by 3-oxoacyl-[acyl-carrier-protein] synthase I: fabB; 3-oxoacyl-[acyl-carrier-protein] synthase II: fabF.
Step 6: 3-Oxohexanoyl-[acp] <=> (3R)-3-Hydroxyhexanoyl-[acyl-carrier protein]. (3R)-3-Hydroxyhexanoyl-[acyl-carrier protein] + NADP+ <=> 3-Oxohexanoyl-[acp] + NADPH + H+ (R04953, EC 1.1.1.100). Catalysed by 3-oxoacyl-[acyl-carrier protein] reductase: KH389_03075, fabG, KH389_22330.
Step 7: (3R)-3-Hydroxyhexanoyl-[acyl-carrier protein] <=> trans-Hex-2-enoyl-[acp]. (3R)-3-Hydroxyhexanoyl-[acyl-carrier protein] <=> trans-Hex-2-enoyl-[acp] + H2O (R04954, EC 4.2.1.59). Catalysed by 3-hydroxyacyl-[acyl-carrier protein] dehydratase / trans-2-decenoyl-[acyl-carrier protein] isomerase: fabA; 3-hydroxyacyl-[acyl-carrier-protein] dehydratase: fabZ.
Step 8: trans-Hex-2-enoyl-[acp] <=> Hexanoyl-[acp]. Hexanoyl-[acp] + NAD+ <=> trans-Hex-2-enoyl-[acp] + NADH + H+ (R04955, EC 1.3.1.9). Catalysed by enoyl-[acyl-carrier protein] reductase I: KH389_18090. Alternatively: Hexanoyl-[acp] + NADP+ <=> trans-Hex-2-enoyl-[acp] + NADPH + H+ (R04956, EC 1.3.1.10). Catalysed by enoyl-[acyl-carrier protein] reductase I: KH389_18090.
Step 9: Hexanoyl-[acp] + Malonyl-[acyl-carrier protein] <=> 3-Oxooctanoyl-[acp]. Hexanoyl-[acp] + Malonyl-[acyl-carrier protein] <=> 3-Oxooctanoyl-[acp] + CO2 + Acyl-carrier protein (R04957, EC 2.3.1.179, 2.3.1.41). Catalysed by 3-oxoacyl-[acyl-carrier-protein] synthase I: fabB; 3-oxoacyl-[acyl-carrier-protein] synthase II: fabF.
Step 10: 3-Oxooctanoyl-[acp] <=> (3R)-3-Hydroxyoctanoyl-[acyl-carrier protein]. (3R)-3-Hydroxyoctanoyl-[acyl-carrier protein] + NADP+ <=> 3-Oxooctanoyl-[acp] + NADPH + H+ (R04536, EC 1.1.1.100). Catalysed by 3-oxoacyl-[acyl-carrier protein] reductase: KH389_03075, fabG, KH389_22330.
Step 11: (3R)-3-Hydroxyoctanoyl-[acyl-carrier protein] <=> trans-Oct-2-enoyl-[acp]. (3R)-3-Hydroxyoctanoyl-[acyl-carrier protein] <=> trans-Oct-2-enoyl-[acp] + H2O (R04537, EC 4.2.1.59). Catalysed by 3-hydroxyacyl-[acyl-carrier protein] dehydratase / trans-2-decenoyl-[acyl-carrier protein] isomerase: fabA; 3-hydroxyacyl-[acyl-carrier-protein] dehydratase: fabZ.
Step 12: trans-Oct-2-enoyl-[acp] <=> Octanoyl-[acp]. Octanoyl-[acp] + NAD+ <=> trans-Oct-2-enoyl-[acp] + NADH + H+ (R04958, EC 1.3.1.9). Catalysed by enoyl-[acyl-carrier protein] reductase I: KH389_18090. Alternatively: Octanoyl-[acp] + NADP+ <=> trans-Oct-2-enoyl-[acp] + NADPH + H+ (R04959, EC 1.3.1.10). Catalysed by enoyl-[acyl-carrier protein] reductase I: KH389_18090.
Step 13: Octanoyl-[acp] + Malonyl-[acyl-carrier protein] <=> 3-Oxodecanoyl-[acp]. Octanoyl-[acp] + Malonyl-[acyl-carrier protein] <=> 3-Oxodecanoyl-[acp] + CO2 + Acyl-carrier protein (R04960, EC 2.3.1.179, 2.3.1.41). Catalysed by 3-oxoacyl-[acyl-carrier-protein] synthase I: fabB; 3-oxoacyl-[acyl-carrier-protein] synthase II: fabF.
Step 14: 3-Oxodecanoyl-[acp] <=> (3R)-3-Hydroxydecanoyl-[acyl-carrier protein]. (3R)-3-Hydroxydecanoyl-[acyl-carrier protein] + NADP+ <=> 3-Oxodecanoyl-[acp] + NADPH (R04534, EC 1.1.1.100). Catalysed by 3-oxoacyl-[acyl-carrier protein] reductase: KH389_03075, fabG, KH389_22330.
Step 15: (3R)-3-Hydroxydecanoyl-[acyl-carrier protein] <=> trans-Dec-2-enoyl-[acp]. (3R)-3-Hydroxydecanoyl-[acyl-carrier protein] <=> trans-Dec-2-enoyl-[acp] + H2O (R04535, EC 4.2.1.59). Catalysed by 3-hydroxyacyl-[acyl-carrier protein] dehydratase / trans-2-decenoyl-[acyl-carrier protein] isomerase: fabA; 3-hydroxyacyl-[acyl-carrier-protein] dehydratase: fabZ.
Step 16: trans-Dec-2-enoyl-[acp] <=> Decanoyl-[acp]. Decanoyl-[acp] + NAD+ <=> trans-Dec-2-enoyl-[acp] + NADH + H+ (R04961, EC 1.3.1.9). Catalysed by enoyl-[acyl-carrier protein] reductase I: KH389_18090. Alternatively: Decanoyl-[acp] + NADP+ <=> trans-Dec-2-enoyl-[acp] + NADPH + H+ (R04962, EC 1.3.1.10). Catalysed by enoyl-[acyl-carrier protein] reductase I: KH389_18090.
Step 17: Decanoyl-[acp] + Malonyl-[acyl-carrier protein] <=> 3-Oxododecanoyl-[acp]. Decanoyl-[acp] + Malonyl-[acyl-carrier protein] <=> 3-Oxododecanoyl-[acp] + CO2 + Acyl-carrier protein (R04963, EC 2.3.1.179, 2.3.1.41). Catalysed by 3-oxoacyl-[acyl-carrier-protein] synthase I: fabB; 3-oxoacyl-[acyl-carrier-protein] synthase II: fabF.
Step 18: 3-Oxododecanoyl-[acp] <=> (3R)-3-Hydroxydodecanoyl-[acyl-carrier protein]. (3R)-3-Hydroxydodecanoyl-[acyl-carrier protein] + NADP+ <=> 3-Oxododecanoyl-[acp] + NADPH + H+ (R04964, EC 1.1.1.100). Catalysed by 3-oxoacyl-[acyl-carrier protein] reductase: KH389_03075, fabG, KH389_22330.
Step 19: (3R)-3-Hydroxydodecanoyl-[acyl-carrier protein] <=> trans-Dodec-2-enoyl-[acp]. (3R)-3-Hydroxydodecanoyl-[acyl-carrier protein] <=> trans-Dodec-2-enoyl-[acp] + H2O (R04965, EC 4.2.1.59). Catalysed by 3-hydroxyacyl-[acyl-carrier protein] dehydratase / trans-2-decenoyl-[acyl-carrier protein] isomerase: fabA; 3-hydroxyacyl-[acyl-carrier-protein] dehydratase: fabZ.
Step 20: trans-Dodec-2-enoyl-[acp] <=> Dodecanoyl-[acyl-carrier protein]. Dodecanoyl-[acyl-carrier protein] + NAD+ <=> trans-Dodec-2-enoyl-[acp] + NADH + H+ (R04724, EC 1.3.1.9). Catalysed by enoyl-[acyl-carrier protein] reductase I: KH389_18090. Alternatively: Dodecanoyl-[acyl-carrier protein] + NADP+ <=> trans-Dodec-2-enoyl-[acp] + NADPH + H+ (R04725, EC 1.3.1.10). Catalysed by enoyl-[acyl-carrier protein] reductase I: KH389_18090.
Step 21: Dodecanoyl-[acyl-carrier protein] + Malonyl-[acyl-carrier protein] <=> 3-Oxotetradecanoyl-[acp]. Dodecanoyl-[acyl-carrier protein] + Malonyl-[acyl-carrier protein] <=> 3-Oxotetradecanoyl-[acp] + CO2 + Acyl-carrier protein (R04726, EC 2.3.1.179, 2.3.1.41). Catalysed by 3-oxoacyl-[acyl-carrier-protein] synthase I: fabB; 3-oxoacyl-[acyl-carrier-protein] synthase II: fabF.
Step 22: 3-Oxotetradecanoyl-[acp] <=> (3R)-3-Hydroxytetradecanoyl-[acyl-carrier protein]. (3R)-3-Hydroxytetradecanoyl-[acyl-carrier protein] + NADP+ <=> 3-Oxotetradecanoyl-[acp] + NADPH + H+ (R04566, EC 1.1.1.100). Catalysed by 3-oxoacyl-[acyl-carrier protein] reductase: KH389_03075, fabG, KH389_22330.
Step 23: (3R)-3-Hydroxytetradecanoyl-[acyl-carrier protein] <=> trans-Tetradec-2-enoyl-[acp]. (3R)-3-Hydroxytetradecanoyl-[acyl-carrier protein] <=> trans-Tetradec-2-enoyl-[acp] + H2O (R04568, EC 4.2.1.59). Catalysed by 3-hydroxyacyl-[acyl-carrier protein] dehydratase / trans-2-decenoyl-[acyl-carrier protein] isomerase: fabA; 3-hydroxyacyl-[acyl-carrier-protein] dehydratase: fabZ.
Step 24: trans-Tetradec-2-enoyl-[acp] <=> Tetradecanoyl-[acp]. Tetradecanoyl-[acp] + NAD+ <=> trans-Tetradec-2-enoyl-[acp] + NADH + H+ (R04966, EC 1.3.1.9). Catalysed by enoyl-[acyl-carrier protein] reductase I: KH389_18090. Alternatively: Tetradecanoyl-[acp] + NADP+ <=> trans-Tetradec-2-enoyl-[acp] + NADPH + H+ (R04967, EC 1.3.1.10). Catalysed by enoyl-[acyl-carrier protein] reductase I: KH389_18090.
Step 25: Tetradecanoyl-[acp] + Malonyl-[acyl-carrier protein] <=> 3-Oxohexadecanoyl-[acp]. Tetradecanoyl-[acp] + Malonyl-[acyl-carrier protein] <=> 3-Oxohexadecanoyl-[acp] + CO2 + Acyl-carrier protein (R04968, EC 2.3.1.179, 2.3.1.41). Catalysed by 3-oxoacyl-[acyl-carrier-protein] synthase I: fabB; 3-oxoacyl-[acyl-carrier-protein] synthase II: fabF.
Step 26: 3-Oxohexadecanoyl-[acp] <=> (3R)-3-Hydroxypalmitoyl-[acyl-carrier protein]. (3R)-3-Hydroxypalmitoyl-[acyl-carrier protein] + NADP+ <=> 3-Oxohexadecanoyl-[acp] + NADPH + H+ (R04543, EC 1.1.1.100). Catalysed by 3-oxoacyl-[acyl-carrier protein] reductase: KH389_03075, fabG, KH389_22330.
Step 27: (3R)-3-Hydroxypalmitoyl-[acyl-carrier protein] <=> trans-Hexadec-2-enoyl-[acp]. (3R)-3-Hydroxypalmitoyl-[acyl-carrier protein] <=> trans-Hexadec-2-enoyl-[acp] + H2O (R04544, EC 4.2.1.59). Catalysed by 3-hydroxyacyl-[acyl-carrier protein] dehydratase / trans-2-decenoyl-[acyl-carrier protein] isomerase: fabA; 3-hydroxyacyl-[acyl-carrier-protein] dehydratase: fabZ.
Step 28: trans-Hexadec-2-enoyl-[acp] <=> Hexadecanoyl-[acp]. Hexadecanoyl-[acp] + NAD+ <=> trans-Hexadec-2-enoyl-[acp] + NADH + H+ (R04969, EC 1.3.1.9). Catalysed by enoyl-[acyl-carrier protein] reductase I: KH389_18090. Alternatively: Hexadecanoyl-[acp] + NADP+ <=> trans-Hexadec-2-enoyl-[acp] + NADPH + H+ (R04970, EC 1.3.1.10). Catalysed by enoyl-[acyl-carrier protein] reductase I: KH389_18090.

beta-Oxidation (module M00087, complete in this genome)
Step 1: Palmitoyl-CoA <=> trans-Hexadec-2-enoyl-CoA. Palmitoyl-CoA + FAD <=> trans-Hexadec-2-enoyl-CoA + FADH2 (R01279, EC 1.3.8.7). Catalysed by acyl-CoA dehydrogenase: KH389_16640.
Step 2: trans-Hexadec-2-enoyl-CoA <=> (S)-3-Hydroxyhexadecanoyl-CoA. (S)-3-Hydroxyhexadecanoyl-CoA <=> trans-Hexadec-2-enoyl-CoA + H2O (R04738, EC 4.2.1.17). Catalysed by enoyl-CoA hydratase: KH389_09970, KH389_15280; 3-hydroxyacyl-CoA dehydrogenase / enoyl-CoA hydratase / 3-hydroxybutyryl-CoA epimerase / enoyl-CoA isomerase: fadB (KH389_18565).
Step 3: (S)-3-Hydroxyhexadecanoyl-CoA <=> 3-Oxopalmitoyl-CoA. (S)-3-Hydroxyhexadecanoyl-CoA + NAD+ <=> 3-Oxopalmitoyl-CoA + NADH + H+ (R04737, EC 1.1.1.35). Catalysed by 3-hydroxyacyl-CoA dehydrogenase / enoyl-CoA hydratase / 3-hydroxybutyryl-CoA epimerase / enoyl-CoA isomerase: fadB.
Step 4: 3-Oxopalmitoyl-CoA <=> Tetradecanoyl-CoA + Acetyl-CoA. Tetradecanoyl-CoA + Acetyl-CoA <=> CoA + 3-Oxopalmitoyl-CoA (R03991, EC 2.3.1.16). Catalysed by acetyl-CoA acyltransferase: fadA (KH389_18560).
Step 5: Tetradecanoyl-CoA <=> trans-Tetradec-2-enoyl-CoA. Tetradecanoyl-CoA + FAD <=> trans-Tetradec-2-enoyl-CoA + FADH2 (R03990, EC 1.3.8.7). Catalysed by acyl-CoA dehydrogenase: KH389_16640.
Step 6: trans-Tetradec-2-enoyl-CoA <=> (S)-3-Hydroxytetradecanoyl-CoA. (S)-3-Hydroxytetradecanoyl-CoA <=> trans-Tetradec-2-enoyl-CoA + H2O (R04740, EC 4.2.1.17). Catalysed by enoyl-CoA hydratase: KH389_09970, KH389_15280; 3-hydroxyacyl-CoA dehydrogenase / enoyl-CoA hydratase / 3-hydroxybutyryl-CoA epimerase / enoyl-CoA isomerase: fadB.
Step 7: (S)-3-Hydroxytetradecanoyl-CoA <=> 3-Oxotetradecanoyl-CoA. (S)-3-Hydroxytetradecanoyl-CoA + NAD+ <=> 3-Oxotetradecanoyl-CoA + NADH (R04739, EC 1.1.1.35). Catalysed by 3-hydroxyacyl-CoA dehydrogenase / enoyl-CoA hydratase / 3-hydroxybutyryl-CoA epimerase / enoyl-CoA isomerase: fadB.
Step 8: 3-Oxotetradecanoyl-CoA <=> Lauroyl-CoA + Acetyl-CoA. Lauroyl-CoA + Acetyl-CoA <=> CoA + 3-Oxotetradecanoyl-CoA (R03858, EC 2.3.1.16). Catalysed by acetyl-CoA acyltransferase: fadA.
Step 9: Lauroyl-CoA <=> 2-trans-Dodecenoyl-CoA. Lauroyl-CoA + FAD <=> 2-trans-Dodecenoyl-CoA + FADH2 (R03857, EC 1.3.8.7). Catalysed by acyl-CoA dehydrogenase: KH389_16640.
Step 10: 2-trans-Dodecenoyl-CoA <=> (S)-3-Hydroxydodecanoyl-CoA. (S)-3-Hydroxydodecanoyl-CoA <=> 2-trans-Dodecenoyl-CoA + H2O (R04170, EC 4.2.1.17). Catalysed by enoyl-CoA hydratase: KH389_09970, KH389_15280; 3-hydroxyacyl-CoA dehydrogenase / enoyl-CoA hydratase / 3-hydroxybutyryl-CoA epimerase / enoyl-CoA isomerase: fadB.
Step 11: (S)-3-Hydroxydodecanoyl-CoA <=> 3-Oxododecanoyl-CoA. (S)-3-Hydroxydodecanoyl-CoA + NAD+ <=> 3-Oxododecanoyl-CoA + NADH + H+ (R04741, EC 1.1.1.35). Catalysed by 3-hydroxyacyl-CoA dehydrogenase / enoyl-CoA hydratase / 3-hydroxybutyryl-CoA epimerase / enoyl-CoA isomerase: fadB.
Step 12: 3-Oxododecanoyl-CoA <=> Decanoyl-CoA + Acetyl-CoA. Decanoyl-CoA + Acetyl-CoA <=> CoA + 3-Oxododecanoyl-CoA (R04742, EC 2.3.1.16). Catalysed by acetyl-CoA acyltransferase: fadA.
Step 13: Decanoyl-CoA <=> trans-Dec-2-enoyl-CoA. Decanoyl-CoA + FAD <=> trans-Dec-2-enoyl-CoA + FADH2 (R04754, EC 1.3.8.7). Catalysed by acyl-CoA dehydrogenase: KH389_16640.
Step 14: trans-Dec-2-enoyl-CoA <=> (S)-Hydroxydecanoyl-CoA. (S)-Hydroxydecanoyl-CoA <=> trans-Dec-2-enoyl-CoA + H2O (R04744, EC 4.2.1.17). Catalysed by enoyl-CoA hydratase: KH389_09970, KH389_15280; 3-hydroxyacyl-CoA dehydrogenase / enoyl-CoA hydratase / 3-hydroxybutyryl-CoA epimerase / enoyl-CoA isomerase: fadB.
Step 15: (S)-Hydroxydecanoyl-CoA <=> 3-Oxodecanoyl-CoA. Reaction R04743.
Step 16: 3-Oxodecanoyl-CoA <=> Octanoyl-CoA + Acetyl-CoA. Octanoyl-CoA + Acetyl-CoA <=> CoA + 3-Oxodecanoyl-CoA (R03778, EC 2.3.1.16). Catalysed by acetyl-CoA acyltransferase: fadA.
Step 17: Octanoyl-CoA <=> trans-Oct-2-enoyl-CoA. Octanoyl-CoA + FAD <=> trans-Oct-2-enoyl-CoA + FADH2 (R03777, EC 1.3.8.7). Catalysed by acyl-CoA dehydrogenase: KH389_16640.
Step 18: trans-Oct-2-enoyl-CoA <=> (S)-3-Hydroxyoctanoyl-CoA. (S)-3-Hydroxyoctanoyl-CoA <=> trans-Oct-2-enoyl-CoA + H2O (R04746, EC 4.2.1.17). Catalysed by enoyl-CoA hydratase: KH389_09970, KH389_15280; 3-hydroxyacyl-CoA dehydrogenase / enoyl-CoA hydratase / 3-hydroxybutyryl-CoA epimerase / enoyl-CoA isomerase: fadB.
Step 19: (S)-3-Hydroxyoctanoyl-CoA <=> 3-Oxooctanoyl-CoA. (S)-3-Hydroxyoctanoyl-CoA + NAD+ <=> 3-Oxooctanoyl-CoA + NADH + H+ (R04745, EC 1.1.1.35). Catalysed by 3-hydroxyacyl-CoA dehydrogenase / enoyl-CoA hydratase / 3-hydroxybutyryl-CoA epimerase / enoyl-CoA isomerase: fadB.
Step 20: 3-Oxooctanoyl-CoA <=> Hexanoyl-CoA + Acetyl-CoA. Hexanoyl-CoA + Acetyl-CoA <=> CoA + 3-Oxooctanoyl-CoA (R04747, EC 2.3.1.16). Catalysed by acetyl-CoA acyltransferase: fadA.
Step 21: Hexanoyl-CoA <=> trans-Hex-2-enoyl-CoA. Hexanoyl-CoA + FAD <=> trans-Hex-2-enoyl-CoA + FADH2 (R04751, EC 1.3.8.1, 1.3.8.7). Catalysed by butyryl-CoA dehydrogenase: KH389_09965; acyl-CoA dehydrogenase: KH389_16640.
Step 22: trans-Hex-2-enoyl-CoA <=> (S)-Hydroxyhexanoyl-CoA. (S)-Hydroxyhexanoyl-CoA <=> trans-Hex-2-enoyl-CoA + H2O (R04749, EC 4.2.1.17). Catalysed by enoyl-CoA hydratase: KH389_09970, KH389_15280; 3-hydroxyacyl-CoA dehydrogenase / enoyl-CoA hydratase / 3-hydroxybutyryl-CoA epimerase / enoyl-CoA isomerase: fadB.
Step 23: (S)-Hydroxyhexanoyl-CoA <=> 3-Oxohexanoyl-CoA. (S)-Hydroxyhexanoyl-CoA + NAD+ <=> 3-Oxohexanoyl-CoA + NADH + H+ (R04748, EC 1.1.1.35). Catalysed by 3-hydroxyacyl-CoA dehydrogenase / enoyl-CoA hydratase / 3-hydroxybutyryl-CoA epimerase / enoyl-CoA isomerase: fadB.
Step 24: 3-Oxohexanoyl-CoA <=> Butanoyl-CoA + Acetyl-CoA. Acetyl-CoA + Butanoyl-CoA <=> CoA + 3-Oxohexanoyl-CoA (R01177, EC 2.3.1.16, 2.3.1.9). Catalysed by acetyl-CoA C-acetyltransferase: KH389_03080, KH389_09960, KH389_11085, KH389_12550; acetyl-CoA acyltransferase: fadA.
Step 25: Butanoyl-CoA <=> Crotonoyl-CoA. Butanoyl-CoA + FAD <=> FADH2 + Crotonoyl-CoA (R01175, EC 1.3.8.1, 1.3.8.7). Catalysed by butyryl-CoA dehydrogenase: KH389_09965; acyl-CoA dehydrogenase: KH389_16640.
Step 26: Crotonoyl-CoA <=> (S)-3-Hydroxybutanoyl-CoA. (S)-3-Hydroxybutanoyl-CoA <=> Crotonoyl-CoA + H2O (R03026, EC 4.2.1.17). Catalysed by enoyl-CoA hydratase: KH389_09970, KH389_15280; 3-hydroxyacyl-CoA dehydrogenase / enoyl-CoA hydratase / 3-hydroxybutyryl-CoA epimerase / enoyl-CoA isomerase: fadB.
Step 27: (S)-3-Hydroxybutanoyl-CoA <=> Acetoacetyl-CoA. (S)-3-Hydroxybutanoyl-CoA + NAD+ <=> Acetoacetyl-CoA + NADH + H+ (R01975, EC 1.1.1.35). Catalysed by 3-hydroxyacyl-CoA dehydrogenase / enoyl-CoA hydratase / 3-hydroxybutyryl-CoA epimerase / enoyl-CoA isomerase: fadB.
Step 28: Acetoacetyl-CoA <=> Acetyl-CoA. 2 Acetyl-CoA <=> CoA + Acetoacetyl-CoA (R00238, EC 2.3.1.16, 2.3.1.9). Catalysed by acetyl-CoA C-acetyltransferase: KH389_03080, KH389_09960, KH389_11085, KH389_12550; acetyl-CoA acyltransferase: fadA.

Citrate cycle (TCA cycle, Krebs cycle) (module M00009, complete in this genome)
Step 1: Acetyl-CoA + Oxaloacetate <=> Citrate. Citrate + CoA <=> Acetyl-CoA + H2O + Oxaloacetate (R00351, EC 2.3.3.1, 2.3.3.5). Catalysed by citrate synthase: gltA (KH389_09300); 2-methylcitrate synthase: prpC (KH389_09660).
Step 2: Citrate <=> Isocitrate. Citrate <=> cis-Aconitate + H2O (R01325, EC 4.2.1.3). Catalysed by aconitate hydratase: acnA (KH389_18690); aconitate hydratase 2 / 2-methylisocitrate dehydratase: acnB (KH389_09680). Then: Isocitrate <=> cis-Aconitate + H2O (R01900, EC 4.2.1.3). Catalysed by aconitate hydratase: acnA; aconitate hydratase 2 / 2-methylisocitrate dehydratase: acnB. Alternatively: Citrate <=> Isocitrate (R01324, EC 4.2.1.3). Catalysed by aconitate hydratase: acnA; aconitate hydratase 2 / 2-methylisocitrate dehydratase: acnB.
Step 3: Isocitrate <=> 2-Oxoglutarate. Isocitrate + NADP+ <=> Oxalosuccinate + NADPH + H+ (R01899, EC 1.1.1.42). Catalysed by isocitrate dehydrogenase: icd (KH389_16460), KH389_16465. Then: Oxalosuccinate <=> 2-Oxoglutarate + CO2 (R00268, EC 1.1.1.42). Catalysed by isocitrate dehydrogenase: icd, KH389_16465. Alternatively: Isocitrate + NADP+ <=> 2-Oxoglutarate + CO2 + NADPH + H+ (R00267, EC 1.1.1.42). Catalysed by isocitrate dehydrogenase: icd, KH389_16465.
Step 4: 2-Oxoglutarate + Enzyme N6-(lipoyl)lysine => [Dihydrolipoyllysine-residue succinyltransferase] S-succinyldihydrolipoyllysine. 2-Oxoglutarate + Thiamin diphosphate <=> 3-Carboxy-1-hydroxypropyl-ThPP + CO2 (R00621, EC 1.2.4.2). Catalysed by 2-oxoglutarate dehydrogenase E1 component: KH389_09325. Then: 3-Carboxy-1-hydroxypropyl-ThPP + Enzyme N6-(lipoyl)lysine <=> [Dihydrolipoyllysine-residue succinyltransferase] S-succinyldihydrolipoyllysine + Thiamin diphosphate (R03316, EC 1.2.4.2). Catalysed by 2-oxoglutarate dehydrogenase E1 component: KH389_09325. Alternatively: 2-Oxoglutarate + Enzyme N6-(lipoyl)lysine <=> [Dihydrolipoyllysine-residue succinyltransferase] S-succinyldihydrolipoyllysine + CO2 (R01700, EC 1.2.4.2). Catalysed by 2-oxoglutarate dehydrogenase E1 component: KH389_09325.
Step 5: [Dihydrolipoyllysine-residue succinyltransferase] S-succinyldihydrolipoyllysine => Succinyl-CoA + Enzyme N6-(dihydrolipoyl)lysine. Succinyl-CoA + Enzyme N6-(dihydrolipoyl)lysine <=> CoA + [Dihydrolipoyllysine-residue succinyltransferase] S-succinyldihydrolipoyllysine (R02570, EC 2.3.1.61). Catalysed by 2-oxoglutarate dehydrogenase E2 component (dihydrolipoamide succinyltransferase): odhB (KH389_09330).
Step 6: Enzyme N6-(dihydrolipoyl)lysine <=> Enzyme N6-(lipoyl)lysine. Enzyme N6-(dihydrolipoyl)lysine + NAD+ <=> Enzyme N6-(lipoyl)lysine + NADH + H+ (R07618, EC 1.8.1.4). Catalysed by dihydrolipoyl dehydrogenase: lpdA (KH389_08205), lpdA (KH389_09335), lpdA (KH389_26975).
Step 7: Succinyl-CoA <=> Succinate. ATP + Succinate + CoA <=> ADP + Orthophosphate + Succinyl-CoA (R00405, EC 6.2.1.5). Catalysed by succinyl-CoA synthetase alpha subunit: sucD (KH389_09345); succinyl-CoA synthetase beta subunit: sucC (KH389_09340). Alternatively: Succinyl-CoA + Acetate <=> Acetyl-CoA + Succinate (R10343, EC 2.8.3.18). Catalysed by succinyl-CoA:acetate CoA-transferase: KH389_00545.
Step 8: Succinate <=> Fumarate. Quinone + Succinate <=> Hydroquinone + Fumarate (R02164, EC 1.3.5.1). Catalysed by succinate dehydrogenase flavoprotein subunit: KH389_09315; succinate dehydrogenase iron-sulfur subunit: KH389_09320; succinate dehydrogenase cytochrome b subunit: sdhC (KH389_09305); succinate dehydrogenase membrane anchor subunit: sdhD (KH389_09310).
Step 9: Fumarate <=> (S)-Malate. (S)-Malate <=> Fumarate + H2O (R01082, EC 4.2.1.2). Catalysed by fumarate hydratase, class I: KH389_21740; fumarate hydratase, class II: KH389_04995, KH389_19945.
Step 10: (S)-Malate <=> Oxaloacetate. (S)-Malate + Quinone <=> Oxaloacetate + Hydroquinone (R00361, EC 1.1.5.4). Catalysed by malate dehydrogenase (quinone): mqo (KH389_04040), mqo (KH389_11415), mqo (KH389_18650).

De novo purine biosynthesis, PRPP + glutamine => IMP (module M00048, complete in this genome)
Step 1: 5-Phospho-alpha-D-ribose 1-diphosphate + L-Glutamine <=> 5-Phosphoribosylamine. 5-Phosphoribosylamine + Diphosphate + L-Glutamate <=> L-Glutamine + 5-Phospho-alpha-D-ribose 1-diphosphate + H2O (R01072, EC 2.4.2.14). Catalysed by amidophosphoribosyltransferase: purF (KH389_19095).
Step 2: 5-Phosphoribosylamine <=> 5'-Phosphoribosylglycinamide. ATP + 5-Phosphoribosylamine + Glycine <=> ADP + Orthophosphate + 5'-Phosphoribosylglycinamide (R04144, EC 6.3.4.13). Catalysed by phosphoribosylamine---glycine ligase: purD (KH389_02830).
Step 3: 5'-Phosphoribosylglycinamide <=> 5'-Phosphoribosyl-N-formylglycinamide. 10-Formyltetrahydrofolate + 5'-Phosphoribosylglycinamide <=> Tetrahydrofolate + 5'-Phosphoribosyl-N-formylglycinamide (R04325, EC 2.1.2.2). Catalysed by phosphoribosylglycinamide formyltransferase 1: purN (KH389_20400). Alternatively: Formate + ATP + 5'-Phosphoribosylglycinamide <=> ADP + Orthophosphate + 5'-Phosphoribosyl-N-formylglycinamide (R06974, EC 6.3.1.21). Catalysed by phosphoribosylglycinamide formyltransferase 2: purT (KH389_05555).
Step 4: 5'-Phosphoribosyl-N-formylglycinamide <=> 2-(Formamido)-N1-(5'-phosphoribosyl)acetamidine. ATP + 5'-Phosphoribosyl-N-formylglycinamide + L-Glutamine + H2O <=> ADP + Orthophosphate + 2-(Formamido)-N1-(5'-phosphoribosyl)acetamidine + L-Glutamate (R04463, EC 6.3.5.3). Catalysed by phosphoribosylformylglycinamidine synthase: purL (KH389_05510).
Step 5: 2-(Formamido)-N1-(5'-phosphoribosyl)acetamidine <=> Aminoimidazole ribotide. ATP + 2-(Formamido)-N1-(5'-phosphoribosyl)acetamidine <=> ADP + Orthophosphate + Aminoimidazole ribotide (R04208, EC 6.3.3.1). Catalysed by phosphoribosylformylglycinamidine cyclo-ligase: purM (KH389_20395).
Step 6: Aminoimidazole ribotide <=> 5-Carboxyamino-1-(5-phospho-D-ribosyl)imidazole. ATP + Aminoimidazole ribotide + HCO3- <=> ADP + Orthophosphate + 5-Carboxyamino-1-(5-phospho-D-ribosyl)imidazole (R07404, EC 6.3.4.18). Catalysed by 5-(carboxyamino)imidazole ribonucleotide synthase: KH389_26800.
Step 7: 5-Carboxyamino-1-(5-phospho-D-ribosyl)imidazole <=> 1-(5-Phospho-D-ribosyl)-5-amino-4-imidazolecarboxylate (R07405, EC 5.4.99.18). Catalysed by 5-(carboxyamino)imidazole ribonucleotide mutase: purE (KH389_26805).
Step 8: 1-(5-Phospho-D-ribosyl)-5-amino-4-imidazolecarboxylate <=> 1-(5'-Phosphoribosyl)-5-amino-4-(N-succinocarboxamide)-imidazole. ATP + 1-(5-Phospho-D-ribosyl)-5-amino-4-imidazolecarboxylate + L-Aspartate <=> ADP + Orthophosphate + 1-(5'-Phosphoribosyl)-5-amino-4-(N-succinocarboxamide)-imidazole (R04591, EC 6.3.2.6). Catalysed by phosphoribosylaminoimidazole-succinocarboxamide synthase: purC (KH389_07445).
Step 9: 1-(5'-Phosphoribosyl)-5-amino-4-(N-succinocarboxamide)-imidazole <=> 1-(5'-Phosphoribosyl)-5-amino-4-imidazolecarboxamide. 1-(5'-Phosphoribosyl)-5-amino-4-(N-succinocarboxamide)-imidazole <=> Fumarate + 1-(5'-Phosphoribosyl)-5-amino-4-imidazolecarboxamide (R04559, EC 4.3.2.2). Catalysed by adenylosuccinate lyase: purB (KH389_16485).
Step 10: 1-(5'-Phosphoribosyl)-5-amino-4-imidazolecarboxamide <=> 1-(5'-Phosphoribosyl)-5-formamido-4-imidazolecarboxamide. 10-Formyltetrahydrofolate + 1-(5'-Phosphoribosyl)-5-amino-4-imidazolecarboxamide <=> Tetrahydrofolate + 1-(5'-Phosphoribosyl)-5-formamido-4-imidazolecarboxamide (R04560, EC 2.1.2.3). Catalysed by phosphoribosylaminoimidazolecarboxamide formyltransferase / IMP cyclohydrolase: purH (KH389_02835).
Step 11: 1-(5'-Phosphoribosyl)-5-formamido-4-imidazolecarboxamide <=> IMP. IMP + H2O <=> 1-(5'-Phosphoribosyl)-5-formamido-4-imidazolecarboxamide (R01127, EC 3.5.4.10). Catalysed by phosphoribosylaminoimidazolecarboxamide formyltransferase / IMP cyclohydrolase: purH.

Pentose phosphate pathway (Pentose phosphate cycle) (module M00004, complete in this genome)
Step 1: beta-D-Glucose 6-phosphate <=> D-Glucono-1,5-lactone 6-phosphate. beta-D-Glucose 6-phosphate + NADP+ <=> D-Glucono-1,5-lactone 6-phosphate + NADPH + H+ (R02736, EC 1.1.1.363, 1.1.1.49). Catalysed by glucose-6-phosphate 1-dehydrogenase: zwf (KH389_05335), KH389_15410, KH389_26880. Alternatively: beta-D-Glucose 6-phosphate + NAD+ <=> D-Glucono-1,5-lactone 6-phosphate + NADH + H+ (R10907, EC 1.1.1.363). Catalysed by glucose-6-phosphate 1-dehydrogenase: zwf, KH389_15410, KH389_26880.
Step 2: D-Glucono-1,5-lactone 6-phosphate <=> 6-Phospho-D-gluconate. D-Glucono-1,5-lactone 6-phosphate + H2O <=> 6-Phospho-D-gluconate (R02035, EC 3.1.1.31). Catalysed by 6-phosphogluconolactonase: pgl (KH389_05340).
Step 3: 6-Phospho-D-gluconate <=> D-Ribulose 5-phosphate. 6-Phospho-D-gluconate + NADP+ <=> D-Ribulose 5-phosphate + CO2 + NADPH + H+ (R01528, EC 1.1.1.44). Catalysed by 6-phosphogluconate dehydrogenase: gnd (KH389_15415). Alternatively: 6-Phospho-D-gluconate + NAD+ <=> D-Ribulose 5-phosphate + CO2 + NADH + H+ (R10221, EC 1.1.1.343). Catalysed by 6-phosphogluconate dehydrogenase: gnd.
Step 4: D-Ribulose 5-phosphate <=> D-Xylulose 5-phosphate (R01529, EC 5.1.3.1). Catalysed by ribulose-phosphate 3-epimerase: rpe (KH389_15315), rpe (KH389_24535).
Step 5: From the product of step 3: D-Ribulose 5-phosphate <=> D-Ribose 5-phosphate. D-Ribose 5-phosphate <=> D-Ribulose 5-phosphate (R01056, EC 5.3.1.6). Catalysed by ribose 5-phosphate isomerase A: rpiA (KH389_25680).
Step 6: D-Ribose 5-phosphate + D-Xylulose 5-phosphate <=> Sedoheptulose 7-phosphate + D-Glyceraldehyde 3-phosphate. Sedoheptulose 7-phosphate + D-Glyceraldehyde 3-phosphate <=> D-Ribose 5-phosphate + D-Xylulose 5-phosphate (R01641, EC 2.2.1.1). Catalysed by transketolase: tkt (KH389_02100).
Step 7: Sedoheptulose 7-phosphate + D-Glyceraldehyde 3-phosphate <=> D-Erythrose 4-phosphate + D-Fructose 6-phosphate (R08575, EC 2.2.1.2). Catalysed by transaldolase: tal (KH389_18395).
Step 8: D-Erythrose 4-phosphate + D-Xylulose 5-phosphate <=> D-Fructose 6-phosphate + D-Glyceraldehyde 3-phosphate. D-Fructose 6-phosphate + D-Glyceraldehyde 3-phosphate <=> D-Erythrose 4-phosphate + D-Xylulose 5-phosphate (R01067, EC 2.2.1.1). Catalysed by transketolase: tkt.
Step 9: D-Fructose 6-phosphate <=> alpha-D-Glucose 6-phosphate. alpha-D-Glucose 6-phosphate <=> D-Fructose 6-phosphate (R13199, EC 5.3.1.9). Catalysed by glucose-6-phosphate isomerase: pgi (KH389_23085).
Step 10: alpha-D-Glucose 6-phosphate <=> beta-D-Glucose 6-phosphate (R02739, EC 5.1.3.15, 5.3.1.9). Catalysed by glucose-6-phosphate 1-epimerase: KH389_26785; glucose-6-phosphate isomerase: pgi.

Valine/isoleucine biosynthesis, pyruvate => valine / 2-oxobutanoate => isoleucine (module M00019, complete in this genome)
Step 1: Pyruvate <=> (S)-2-Acetolactate. (S)-2-Acetolactate + CO2 <=> 2 Pyruvate (R00226, EC 2.2.1.6). Catalysed by acetolactate synthase I/II/III large subunit: KH389_11305, KH389_11570, KH389_21500, KH389_22970; acetolactate synthase I/III small subunit: ilvN (KH389_22965).
Step 2: (S)-2-Acetolactate <=> 3-Hydroxy-3-methyl-2-oxobutanoic acid (R05071, EC 1.1.1.86). Catalysed by ketol-acid reductoisomerase: ilvC (KH389_22960).
Step 3: 3-Hydroxy-3-methyl-2-oxobutanoic acid => (R)-2,3-Dihydroxy-3-methylbutanoate. (R)-2,3-Dihydroxy-3-methylbutanoate + NADP+ <=> 3-Hydroxy-3-methyl-2-oxobutanoic acid + NADPH + H+ (R04440, EC 1.1.1.86). Catalysed by ketol-acid reductoisomerase: ilvC.
Alternative to steps 2-3: (S)-2-Acetolactate => (R)-2,3-Dihydroxy-3-methylbutanoate. (R)-2,3-Dihydroxy-3-methylbutanoate + NADP+ <=> (S)-2-Acetolactate + NADPH + H+ (R04439, EC 1.1.1.86). Catalysed by ketol-acid reductoisomerase: ilvC.
Step 4: (R)-2,3-Dihydroxy-3-methylbutanoate <=> 3-Methyl-2-oxobutanoic acid. (R)-2,3-Dihydroxy-3-methylbutanoate <=> 3-Methyl-2-oxobutanoic acid + H2O (R04441, EC 4.2.1.9). Catalysed by dihydroxy-acid dehydratase: ilvD (KH389_25565).
Step 5: 3-Methyl-2-oxobutanoic acid <=> L-Valine. L-Valine + 2-Oxoglutarate <=> 3-Methyl-2-oxobutanoic acid + L-Glutamate (R01214, EC 2.6.1.42). Catalysed by branched-chain amino acid aminotransferase: KH389_09750.
Step 6: New starting compound: 2-Oxobutanoate <=> (S)-2-Aceto-2-hydroxybutanoate. Pyruvate + 2-Oxobutanoate <=> (S)-2-Aceto-2-hydroxybutanoate + CO2 (R08648, EC 2.2.1.6). Catalysed by acetolactate synthase I/II/III large subunit: KH389_11305, KH389_11570, KH389_21500, KH389_22970; acetolactate synthase I/III small subunit: ilvN.
Step 7: (S)-2-Aceto-2-hydroxybutanoate <=> (R)-3-Hydroxy-3-methyl-2-oxopentanoate (R05069, EC 1.1.1.86). Catalysed by ketol-acid reductoisomerase: ilvC.
